Organism: Bos taurus
Category: Metabolic

Summary
A triglyceride (TG, triacylglycerol, TAG, or triacylglyceride) is an ester derived from glycerol and three fatty acids. Triglycerides are the main constituents of body fat in humans and other animals, as well as vegetable fat. They are also present in the blood to enable the bidirectional transference of adipose fat and blood glucose from the liver, and are a major component of human skin oils (Wikipedia). De novo biosynthesis of triglycerides is also known as the phosphatidic acid pathway, and it is mainly associated with the liver and adipose tissue. All membrane-localized enzymes are coloured dark green in the image. First, dihydroxyacetone phosphate (or glycerone phosphate) from glycolysis is used by the cytosolic enzyme glycerol-3-phosphate dehydrogenase [NAD(+)] to synthesize sn-glycerol 3-phosphate. Second, the mitochondrial outer membrane enzyme glycerol-3-phosphate acyltransferase esterifies an acyl-group to the sn-1 position of sn-glycerol 3-phosphate to form 1-acyl-sn-glycerol 3-phosphate (lysophosphatidic acid or LPA). The next three steps are localized to the endoplasmic reticulum membrane. The enzyme 1-acyl-sn-glycerol-3-phosphate acyltransferase converts LPA into phosphatidic acid (1,2-diacyl-sn-glycerol 3-phosphate) by esterifying an acyl-group to the sn-2 position of the glycerol backbone. Next, magnesium-dependent phosphatidate phosphatase catalyzes the conversion of phosphatidic acid into diacylglycerol. Last, the enzyme diacylglycerol O-acyltransferase synthesizes triacylglycerol from diacylglycerol and a fatty acyl-CoA.

Reactions and transport
1. NADH + Dihydroxyacetone phosphate + Hydrogen Ion => NAD + Glycerol 3-phosphate; catalysed by Glycerol-3-phosphate dehydrogenase [NAD(+)], cytoplasmic (GPD1)
2. Myristoleoyl-CoA + Glycerol 3-phosphate => Coenzyme A + LPA(14:1(9Z)/0:0); catalysed by Dihydroxyacetone phosphate acyltransferase (GNPAT)
3. Transport: LPA(14:1(9Z)/0:0) [Mitochondrial Outer Membrane] => LPA(14:1(9Z)/0:0) [Endoplasmic Reticulum Membrane]
4. alpha-Linolenoyl-CoA + LPA(14:1(9Z)/0:0) => Coenzyme A + PA(14:1(9Z)/18:3(9Z,12Z,15Z)); catalysed by 1-acyl-sn-glycerol-3-phosphate acyltransferase alpha (AGPAT1)
5. Water + PA(14:1(9Z)/18:3(9Z,12Z,15Z)) => DG(14:1(9Z)/18:3(9Z,12Z,15Z)/0:0) + Phosphate; catalysed by Lipin 1 (LPIN1)
6. DG(14:1(9Z)/18:3(9Z,12Z,15Z)/0:0) + Stearidonoyl-CoA => Coenzyme A + TG(14:1(9Z)/18:3(9Z,12Z,15Z)/18:4(6Z,9Z,12Z,15Z)); catalysed by Diacylglycerol O-acyltransferase 1 (DGAT1)

Linked pathways
Glycolysis via Dihydroxyacetone phosphate

Proteins
Glycerol-3-phosphate dehydrogenase [NAD(+)], cytoplasmic (GPD1, Q5EA88); Dihydroxyacetone phosphate acyltransferase (GNPAT, A4IF87); Lipin 1 (LPIN1, E1BPE8); Diacylglycerol O-acyltransferase 1 (DGAT1, Q8MK44); 1-acyl-sn-glycerol-3-phosphate acyltransferase alpha (AGPAT1, Q95JH2)

Metabolites
Coenzyme A; DG(14:1(9Z)/18:3(9Z,12Z,15Z)/0:0); Dihydroxyacetone phosphate; Glycerol 3-phosphate; Hydrogen Ion; LPA(14:1(9Z)/0:0); Myristoleoyl-CoA; NAD; NADH; PA(14:1(9Z)/18:3(9Z,12Z,15Z)); Phosphate; Stearidonoyl-CoA; TG(14:1(9Z)/18:3(9Z,12Z,15Z)/18:4(6Z,9Z,12Z,15Z)); Water; alpha-Linolenoyl-CoA

Pathway: De Novo Triacylglycerol Biosynthesis TG(14:1(9Z)/18:3(9Z,12Z,15Z)/18:4(6Z,9Z,12Z,15Z)) (SMP0073304, PW074320)